KBase model GCF_000009345.1: Lysine degradation
Organism: Yersinia enterocolitica subsp. enterocolitica 8081
4 reactions and 3 genes.
The model file names no subsystems; reactions are grouped by the subsystem or pathway that their identifiers have in BiGG, VMH, KEGG or MetaCyc, so a group may be only a fragment of its pathway.

reaction | equation | compartment | EC | gene rule | PMID
L-lysine carboxy-lyase (cadaverine-forming) | L-Lysine + H+ → CO2 + Cadaverine | cytosol | 4.1.1.18 | YE3267 | -
6-Amino-2-oxohexanoate cyclation | 2-Oxo-6-aminocaproate → H2O + H+ + delta1-Piperideine-2-carboxylate | cytosol | - | - | -
L-Lysine 2,3-aminomutase | L-Lysine ⇌ L-beta-Lysine | cytosol | 5.4.3.2 | YE0356 | -
Butanoyl-CoA:(acceptor) 2,3-oxidoreductase | NADH + H+ + Crotonyl-CoA → NAD + Butyryl-CoA | cytosol | 1.3.1.44, 1.3.8.1 | YE3224 | -